GCA_003479805.1 (dienerlab/2026_strain_course): guanine and guanosine salvage II
Organism: an organism or community that the file does not name
14 reactions and 2 genes.

1. Adenosine ribohydrolase (rxn00927_c0), EC 3.2.2.1
   H2O + Adenosine => D-Ribose + Adenine  (cytosol)
   Genes: QUHV01000006_1_98
   KEGG R01245; MetaNetX MNXR95459

2. Xanthosine ribohydrolase (rxn01545_c0), EC 3.2.2.1
   H2O + Xanthosine <=> D-Ribose + XAN  (cytosol)
   Genes: QUHV01000006_1_98
   KEGG R02143; MetaNetX MNXR105245

3. N-D-ribosylpurine ribohydrolase (rxn01683_c0), EC 3.2.2.1
   H2O + Nebularine <=> D-Ribose + Purine  (cytosol)
   Genes: QUHV01000006_1_98
   KEGG R02341; MetaNetX MNXR107451

4. N-D-ribosylpurine ribohydrolase (rxn15319_c0), EC 3.2.2.1
   H2O + Nebularine <=> Purine + beta-D-Ribofuranose  (cytosol)
   Genes: QUHV01000006_1_98

5. Adenosine ribohydrolase (rxn15162_c0), EC 3.2.2.1
   H2O + Adenosine <=> Adenine + beta-D-Ribofuranose  (cytosol)
   Genes: QUHV01000006_1_98

6. Guanosine ribohydrolase (rxn15229_c0), EC 3.2.2.1
   H2O + Guanosine <=> Guanine + beta-D-Ribofuranose  (cytosol)
   Genes: QUHV01000006_1_98

7. GMP:diphosphate 5-phospho-alpha-D-ribosyltransferase (rxn00915_c0), EC 2.4.2.22
   PRPP + Guanine => PPi + H+ + GMP  (cytosol)
   KEGG R01229; MetaNetX MNXR100409

8. Inosine ribohydrolase (rxn15248_c0), EC 3.2.2.1
   H2O + Inosine <=> HYXN + beta-D-Ribofuranose  (cytosol)
   Genes: QUHV01000006_1_98

9. Xanthosine ribohydrolase (rxn15307_c0), EC 3.2.2.1
   H2O + Xanthosine <=> XAN + beta-D-Ribofuranose  (cytosol)
   Genes: QUHV01000006_1_98

10. XMP:pyrophosphate phosphoribosyltransferase (rxn01544_c0), EC 2.4.2.22
   PRPP + XAN => PPi + H+ + XMP  (cytosol)
   Genes: QUHV01000006_1_115
   KEGG R02142; MetaNetX MNXR105243

11. N-Ribosylnicotinamide ribohydrolase (rxn00942_c0), EC 3.2.2.1
   H2O + N-Ribosylnicotinamide => H+ + D-Ribose + Nicotinamide  (cytosol)
   Genes: QUHV01000006_1_98
   KEGG R01273; MetaNetX MNXR106899

12. Guanosine ribohydrolase (rxn01226_c0), EC 3.2.2.1
   H2O + Guanosine => D-Ribose + Guanine  (cytosol)
   Genes: QUHV01000006_1_98
   KEGG R01677; MetaNetX MNXR100392

13. Inosine ribohydrolase (rxn01299_c0), EC 3.2.2.1
   H2O + Inosine => D-Ribose + HYXN  (cytosol)
   Genes: QUHV01000006_1_98
   KEGG R01770; MetaNetX MNXR100844

14. N-ribosylnicotinamide ribohydrolase (rxn15165_c0), EC 3.2.2.1
   H2O + N-Ribosylnicotinamide => H+ + Nicotinamide + beta-D-Ribofuranose  (cytosol)
   Genes: QUHV01000006_1_98

Genes: QUHV01000006_1_98, QUHV01000006_1_115